One subsystem of 37915.26 (emmamglass/ProbioticsAndWomensHealth), a genome-scale metabolic model of Dietzia maris: 9 reactions and 6 genes.
The model file names no subsystems; reactions are grouped by the subsystem or pathway that their identifiers have in BiGG, VMH, KEGG or MetaCyc, so a group may be only a fragment of its pathway.
The model names genes by KEGG entries, such as dit:C3V38_02915. These are probably homologs, not this organism's own genes.

1. 1.4.3.5 (Plastidal)
   Pyridoxine phosphate + O2 => Pyridoxal phosphate + H2O2  (cytosol)
   Genes: dit:C3V38_02915 or dit:C3V38_10090

2. 1.4.3.5 (Plastidal)
   Pyridoxamine phosphate + H2O + O2 => NH3 + Pyridoxal phosphate + H2O2  (cytosol)
   Genes: dit:C3V38_02915 or dit:C3V38_10090

3. Pyridoxine:oxygen oxidoreductase (deaminating), EC 1.1.3.12, 1.4.3.5
   Pyridoxol + O2 => Pyridoxal + H2O2  (cytosol)
   Genes: dit:C3V38_02915 or dit:C3V38_10090

4. Pyridoxamine:oxygen oxidoreductase (deaminating), EC 1.4.3.5
   PM + H2O + O2 => NH3 + H2O2 + Pyridoxal  (cytosol)
   Genes: dit:C3V38_02915 or dit:C3V38_10090

5. O-Phospho-4-hydroxy-L-threonine phospho-lyase (adding water), EC 4.2.3.1
   4-(Phosphonooxy)-threonine + H2O => 4-Hydroxy-L-threonine + Phosphate  (cytosol)
   Genes: dit:C3V38_15575

6. O-Phospho-4-hydroxy-L-threonine:2-oxoglutarate aminotransferase, EC 2.6.1.52
   4-(Phosphonooxy)-threonine + 2-Oxoglutarate <=> 2-Oxo-3-hydroxy-4-phosphobutanoate + L-Glutamate  (cytosol)
   Genes: dlu:A6035_04280

7. 2-(Acetamidomethylene)Succinate Amidohydrolase (Deaminating, Decarboxylating), EC 3.5.1.29
   2-(Acetamidomethylene)succinate + 2 H2O + H+ => CO2 + NH3 + Acetate + 4-Oxobutanoate  (cytosol)
   Genes: mesp:C1M53_04630

8. NAD-dependent threonine 4-phosphate dehydrogenase, EC 1.1.1.262
   NAD + 4-(Phosphonooxy)-threonine <=> 2-Amino-3-oxo-4-phosphonooxybutyrate + NADH + H+  (cytosol)
   Genes: rhj:HZY79_12550

9. rxn05116
   H+ + 2-Amino-3-oxo-4-phosphonooxybutyrate => 3-Amino-2-oxopropyl phosphate + CO2  (cytosol)
   Genes: rhj:HZY79_12550

Genes: dit:C3V38_02915, dit:C3V38_10090, dit:C3V38_15575, dlu:A6035_04280, mesp:C1M53_04630, rhj:HZY79_12550

Subsystem: Vitamin B6 metabolism